# Metabolic pathways - Panthera pardus (leopard) (part 12 of 15)
KEGG pathway ppad01100
Organism: Panthera pardus (leopard) (Eukaryotes > Animals > Mammals > Carnivora)
The steps and any description are KEGG's general ones. This genome's genes are matched to them by orthology.

[Further reactions]
3-Methoxy-4-hydroxyphenylglycolaldehyde <=> 3-Methoxy-4-hydroxymandelate. 3-Methoxy-4-hydroxyphenylglycolaldehyde + NAD+ + H2O <=> 3-Methoxy-4-hydroxymandelate + NADH + H+ (R04891, EC 1.2.1.5). Catalysed by aldehyde dehydrogenase (NAD(P)+): ALDH3A1, ALDH3B2, ALDH3B1.
3-Methoxy-4-hydroxyphenylglycolaldehyde <=> 3-Methoxy-4-hydroxymandelate. 3-Methoxy-4-hydroxyphenylglycolaldehyde + NADP+ + H2O <=> 3-Methoxy-4-hydroxymandelate + NADPH + H+ (R04892, EC 1.2.1.5). Catalysed by aldehyde dehydrogenase (NAD(P)+): ALDH3A1, ALDH3B2, ALDH3B1.
3,4-Dihydroxymandelaldehyde <=> 3,4-Dihydroxyphenylethyleneglycol. 3,4-Dihydroxyphenylethyleneglycol + NAD+ <=> 3,4-Dihydroxymandelaldehyde + NADH + H+ (R04880, EC 1.1.1.1). Catalysed by S-(hydroxymethyl)glutathione dehydrogenase / alcohol dehydrogenase: ADH5; alcohol dehydrogenase 1/7: 109247202; alcohol dehydrogenase 4: ADH4.
3,4-Dihydroxyphenylethyleneglycol <=> 3-Methoxy-4-hydroxyphenylethyleneglycol. S-Adenosyl-L-methionine + 3,4-Dihydroxyphenylethyleneglycol <=> S-Adenosyl-L-homocysteine + 3-Methoxy-4-hydroxyphenylethyleneglycol (R04881, EC 2.1.1.6). Catalysed by catechol O-methyltransferase: COMT, TOMT.
3,4-Dihydroxymandelaldehyde <=> 3,4-Dihydroxymandelate. 3,4-Dihydroxymandelaldehyde + NAD+ + H2O <=> 3,4-Dihydroxymandelate + NADH + H+ (R04882, EC 1.2.1.5). Catalysed by aldehyde dehydrogenase (NAD(P)+): ALDH3A1, ALDH3B2, ALDH3B1.
3,4-Dihydroxymandelate <=> 3-Methoxy-4-hydroxymandelate. S-Adenosyl-L-methionine + 3,4-Dihydroxymandelate <=> S-Adenosyl-L-homocysteine + 3-Methoxy-4-hydroxymandelate (R04887, EC 2.1.1.6). Catalysed by catechol O-methyltransferase: COMT, TOMT.
3,4-Dihydroxymandelaldehyde <=> 3,4-Dihydroxymandelate. 3,4-Dihydroxymandelaldehyde + NADP+ + H2O <=> 3,4-Dihydroxymandelate + NADPH + H+ (R04883, EC 1.2.1.5). Catalysed by aldehyde dehydrogenase (NAD(P)+): ALDH3A1, ALDH3B2, ALDH3B1.
L-Noradrenaline <=> L-Normetanephrine. S-Adenosyl-L-methionine + L-Noradrenaline <=> S-Adenosyl-L-homocysteine + L-Normetanephrine (R02534, EC 2.1.1.6). Catalysed by catechol O-methyltransferase: COMT, TOMT.
L-Normetanephrine <=> 3-Methoxy-4-hydroxyphenylglycolaldehyde. L-Normetanephrine + H2O + Oxygen <=> 3-Methoxy-4-hydroxyphenylglycolaldehyde + Ammonia + Hydrogen peroxide (R04893, EC 1.4.3.4). Catalysed by monoamine oxidase: MAOA, MAOB.
L-Glutamate 5-semialdehyde <=> L-Glutamate. L-Glutamate 5-semialdehyde + NAD+ + H2O <=> L-Glutamate + NADH + H+ (R00245, EC 1.2.1.88). Catalysed by 1-pyrroline-5-carboxylate dehydrogenase: ALDH4A1.
3'-Phosphoadenylyl sulfate <=> Adenylyl sulfate. 3'-Phosphoadenylyl sulfate + H2O <=> Adenylyl sulfate + Orthophosphate (R00508, EC 3.1.3.7). Catalysed by 3'(2'), 5'-bisphosphate nucleotidase: BPNT1 (109276596); Golgi-resident PAP phosphatase: BPNT2 (109250293).
D-Galactose <=> Galactitol. D-Galactose + NADH + H+ <=> Galactitol + NAD+ (R01093, EC 1.1.1.21). Catalysed by aldehyde reductase: AKR1B1.
D-Galactose <=> Galactitol. D-Galactose + NADPH + H+ <=> Galactitol + NADP+ (R01095, EC 1.1.1.21). Catalysed by aldehyde reductase: AKR1B1.
UDP-alpha-D-galactose <=> Lactose. UDP-alpha-D-galactose + D-Glucose <=> UDP + Lactose (R00503, EC 2.4.1.22). Catalysed by alpha-lactalbumin: LALBA (109249040); beta-1,4-galactosyltransferase 1: B4GALT1; beta-1,4-galactosyltransferase 2: B4GALT2.
Lactose <=> alpha-D-Glucose + D-Galactose. Lactose + H2O <=> alpha-D-Glucose + D-Galactose (R01678, EC 3.2.1.108, 3.2.1.23). Catalysed by lactase-phlorizin hydrolase: LCT (109270343); beta-galactosidase: GLB1.
Raffinose <=> Sucrose. Raffinose + H2O <=> D-Galactose + Sucrose (R01103, EC 3.2.1.22). Catalysed by alpha-galactosidase: GLA (109258839).
Melibiose <=> D-Glucose. Melibiose + H2O <=> D-Galactose + D-Glucose (R01101, EC 3.2.1.22). Catalysed by alpha-galactosidase: GLA.
D-Gal alpha 1->6D-Gal alpha 1->6D-Glucose <=> D-Galactose. D-Gal alpha 1->6D-Gal alpha 1->6D-Glucose + H2O <=> D-Galactose + Melibiose (R05549, EC 3.2.1.22). Catalysed by alpha-galactosidase: GLA.
Raffinose <=> Stachyose. Stachyose + H2O <=> Raffinose + D-Galactose (R03634, EC 3.2.1.22). Catalysed by alpha-galactosidase: GLA.
1-Alkyl-2-acylglycerol <=> 1-Alkyl-2-acylglycerophosphoethanolamine. CDP-ethanolamine + 1-Alkyl-2-acylglycerol <=> CMP + 1-Alkyl-2-acylglycerophosphoethanolamine (R06364, EC 2.7.8.1). Catalysed by ethanolaminephosphotransferase: SELENOI; choline/ethanolamine phosphotransferase: CEPT1.
sn-Glycerol 3-phosphate <=> Glycerone phosphate. sn-Glycerol 3-phosphate + NAD+ <=> Glycerone phosphate + NADH + H+ (R00842, EC 1.1.1.8). Catalysed by glycerol-3-phosphate dehydrogenase (NAD+): GPD1 (109249099), GPD1L (109251356).
sn-Glycerol 3-phosphate <=> Glycerol. ATP + Glycerol <=> ADP + sn-Glycerol 3-phosphate (R00847, EC 2.7.1.30). Catalysed by glycerol kinase: GK (109249382), 109263426, GK2 (109277084).
sn-Glycerol 3-phosphate <=> Glycerone phosphate. sn-Glycerol 3-phosphate + FAD <=> Glycerone phosphate + FADH2 (R00848, EC 1.1.5.3). Catalysed by glycerol-3-phosphate dehydrogenase: GPD2 (109271431).
Acylglycerone phosphate <=> O-Alkylglycerone phosphate. Acylglycerone phosphate + Long-chain alcohol <=> O-Alkylglycerone phosphate + Long-chain acid anion (R04311, EC 2.5.1.26). Catalysed by alkyldihydroxyacetonephosphate synthase: AGPS (109273571).
1-Alkyl-2-acetyl-sn-glycerol <=> 2-Acetyl-1-alkyl-sn-glycero-3-phosphocholine. CDP-choline + 1-Alkyl-2-acetyl-sn-glycerol <=> CMP + 2-Acetyl-1-alkyl-sn-glycero-3-phosphocholine (R04321, EC 2.7.8.2). Catalysed by diacylglycerol cholinephosphotransferase: CHPT1; choline/ethanolamine phosphotransferase: CEPT1.
2-Acetyl-1-alkyl-sn-glycero-3-phosphocholine <=> 1-Organyl-2-lyso-sn-glycero-3-phosphocholine. Acetyl-CoA + 1-Organyl-2-lyso-sn-glycero-3-phosphocholine <=> CoA + 2-Acetyl-1-alkyl-sn-glycero-3-phosphocholine (R03437, EC 2.3.1.67). Catalysed by lysophosphatidylcholine acyltransferase / lyso-PAF acetyltransferase: LPCAT1 (109267860), LPCAT2 (109270905); lysophospholipid acyltransferase: LPCAT4 (109258495).
1-Organyl-2-lyso-sn-glycero-3-phosphocholine <=> 1-Radyl-2-acyl-sn-glycero-3-phosphocholine. Acyl-CoA + 1-Organyl-2-lyso-sn-glycero-3-phosphocholine <=> CoA + 1-Radyl-2-acyl-sn-glycero-3-phosphocholine (R03438, EC 2.3.1.23). Catalysed by lysophosphatidylcholine acyltransferase / lyso-PAF acetyltransferase: LPCAT1, LPCAT2.
1-Organyl-2-lyso-sn-glycero-3-phosphocholine <=> 1-Radyl-2-acyl-sn-glycero-3-phosphocholine. 1-Radyl-2-acyl-sn-glycero-3-phosphocholine + H2O <=> 1-Organyl-2-lyso-sn-glycero-3-phosphocholine + Carboxylate (R07387, EC 3.1.1.4). Catalysed by secretory phospholipase A2: PLA2G3, PLA2G12B, PLA2G2E, 109274235, PLA2G2D, PLA2G2F, PLA2G2C, PLA2G1B, 109278362; phospholipase B1, membrane-associated: PLB1; cytosolic phospholipase A2: PLA2G4A, PLA2G4F, PLA2G4D, PLA2G4E; HRAS-like suppressor 3: 109246626.
2-Acetyl-1-alkyl-sn-glycero-3-phosphocholine <=> 1-Organyl-2-lyso-sn-glycero-3-phosphocholine. 2-Acetyl-1-alkyl-sn-glycero-3-phosphocholine + H2O <=> 1-Organyl-2-lyso-sn-glycero-3-phosphocholine + Acetate (R04452, EC 3.1.1.47). Catalysed by platelet-activating factor acetylhydrolase: PLA2G7 (109271707), PAFAH2 (109274346); platelet-activating factor acetylhydrolase IB subunit alpha: PAFAH1B1 (109255123); platelet-activating factor acetylhydrolase IB subunit beta/gamma: PAFAH1B3 (109257989), PAFAH1B2 (109278593).
1,2-Diacyl-sn-glycerol <=> Phosphatidate. ATP + 1,2-Diacyl-sn-glycerol <=> ADP + Phosphatidate (R02240, EC 2.7.1.107). Catalysed by diacylglycerol kinase (ATP): DGKZ (109245086), DGKE (109247232), DGKK (109248106), DGKQ (109259295), DGKB (109263768), DGKD (109264882), DGKH (109265881), DGKI (109269064), DGKA (109270305), DGKG (109275259).
N-Acetyl-D-glucosamine 6-phosphate <=> D-Glucosamine 6-phosphate. N-Acetyl-D-glucosamine 6-phosphate + H2O <=> D-Glucosamine 6-phosphate + Acetate (R02059, EC 3.5.1.25). Catalysed by N-acetylglucosamine-6-phosphate deacetylase: AMDHD2 (109278174).
cis-4-Hydroxy-D-proline <=> 1-Pyrroline-4-hydroxy-2-carboxylate. cis-4-Hydroxy-D-proline + Oxygen <=> 1-Pyrroline-4-hydroxy-2-carboxylate + Hydrogen peroxide (R04221, EC 1.4.3.3). Catalysed by D-amino-acid oxidase: DAO.
3-(Methylthio)propanoate <=> 1,2-Dihydroxy-5-(methylthio)pent-1-en-3-one. 1,2-Dihydroxy-5-(methylthio)pent-1-en-3-one + Oxygen <=> 3-(Methylthio)propanoate + Formate + CO (R07363, EC 1.13.11.53). Catalysed by 1,2-dihydroxy-3-keto-5-methylthiopentene dioxygenase: ADI1.
Ethylene oxide <=> Ethylene glycol. Ethylene oxide + H2O <=> Ethylene glycol (R05842, EC 3.3.2.10). Catalysed by soluble epoxide hydrolase / lipid-phosphate phosphatase: EPHX2 (109262341).
Phytic acid <=> 1-Diphosinositol pentakisphosphate. ATP + Phytic acid <=> ADP + 1-Diphosinositol pentakisphosphate (R05799, EC 2.7.4.24). Catalysed by inositol-hexakisphosphate/diphosphoinositol-pentakisphosphate 1-kinase: PPIP5K1 (109263078), PPIP5K2 (109267635).
1-Diphosinositol pentakisphosphate <=> 1D-myo-Inositol 1,5-bis(diphosphate) 2,3,4,6-tetrakisphosphate. ATP + 1-Diphosinositol pentakisphosphate <=> ADP + 1D-myo-Inositol 1,5-bis(diphosphate) 2,3,4,6-tetrakisphosphate (R10548, EC 2.7.4.21). Catalysed by inositol-hexakisphosphate 5-kinase: IP6K2 (109247776), IP6K1 (109247813), IP6K3 (109271455).
Phytic acid <=> 5-PP-InsP5. ATP + Phytic acid <=> ADP + 5-PP-InsP5 (R09087, EC 2.7.4.21). Catalysed by inositol-hexakisphosphate 5-kinase: IP6K2, IP6K1, IP6K3.
5-PP-InsP5 <=> 1D-myo-Inositol 1,5-bis(diphosphate) 2,3,4,6-tetrakisphosphate. ATP + 5-PP-InsP5 <=> ADP + 1D-myo-Inositol 1,5-bis(diphosphate) 2,3,4,6-tetrakisphosphate (R08964, EC 2.7.4.24). Catalysed by inositol-hexakisphosphate/diphosphoinositol-pentakisphosphate 1-kinase: PPIP5K1, PPIP5K2.
Calcidiol <=> Secalciferol. Calcidiol + 2 Reduced adrenal ferredoxin + 2 H+ + Oxygen <=> Secalciferol + 2 Oxidized adrenal ferredoxin + H2O (R09516, EC 1.14.15.16). Catalysed by vitamin D3 24-hydroxylase: CYP24A1 (109272242).
Calcitriol <=> Calcitetrol. Calcitriol + 2 Reduced adrenal ferredoxin + 2 H+ + Oxygen <=> Calcitetrol + 2 Oxidized adrenal ferredoxin + H2O (R09515, EC 1.14.15.16). Catalysed by vitamin D3 24-hydroxylase: CYP24A1.
1-Acylglycerol <=> 1-Acyl-sn-glycerol 3-phosphate. ATP + 1-Acylglycerol <=> ADP + 1-Acyl-sn-glycerol 3-phosphate (R02757, EC 2.7.1.94). Catalysed by acylglycerol kinase: AGK (109269123).
1-Acylglycerol <=> 1,2-Diacyl-sn-glycerol. Acyl-CoA + 1-Acylglycerol <=> CoA + 1,2-Diacyl-sn-glycerol (R03755, EC 2.3.1.22). Catalysed by 2-acylglycerol O-acyltransferase 3: MOGAT3; 2-acylglycerol O-acyltransferase 2: MOGAT2 (109267216); 2-acylglycerol O-acyltransferase 1: MOGAT1 (109264993).
1-Acylglycerol <=> 1,2-Diacyl-sn-glycerol. 2,3-Dehydroacyl-CoA + 1-Acylglycerol <=> CoA + 1,2-Diacyl-sn-glycerol (R03756, EC 2.3.1.22). Catalysed by 2-acylglycerol O-acyltransferase 3: MOGAT3; 2-acylglycerol O-acyltransferase 2: MOGAT2; 2-acylglycerol O-acyltransferase 1: MOGAT1.
Lactosylceramide <=> Globotriaosylceramide. H2O + Globotriaosylceramide <=> D-Galactose + Lactosylceramide (R05961, EC 3.2.1.22). Catalysed by alpha-galactosidase: GLA.
Globotriaosylceramide <=> Globoside. H2O + Globoside <=> N-Acetyl-D-galactosamine + Globotriaosylceramide (R05963, EC 3.2.1.52). Catalysed by hexosaminidase: HEXA, HEXB.
Globoside <=> Galactosylgloboside. UDP-D-galactose + Globoside <=> UDP + Galactosylgloboside (R05964, EC 2.4.1.-). Catalysed by beta-1,3-galactosyltransferase 5: B3GALT5.
Galactosylgloboside <=> Monosialylgalactosylgloboside. CMP-N-acetylneuraminate + Galactosylgloboside <=> CMP + Monosialylgalactosylgloboside (R05967, EC 2.4.3.2). Catalysed by beta-galactoside alpha-2,3-sialyltransferase (sialyltransferase 4A): ST3GAL1; beta-galactoside alpha-2,3-sialyltransferase (sialyltransferase 4B): ST3GAL2.
Monosialylgalactosylgloboside <=> V3(NeuAc)2-Gb5Cer. Monosialylgalactosylgloboside + CMP-N-acetylneuraminate <=> V3(NeuAc)2-Gb5Cer + CMP (R13175, EC 2.4.3.8). Catalysed by alpha-N-acetylneuraminate alpha-2,8-sialyltransferase (sialyltransferase 8A): ST8SIA1.
Globoside <=> IV4-alpha-Gal-Gb4Cer. UDP-D-galactose + Globoside <=> UDP + IV4-alpha-Gal-Gb4Cer (R11376, EC 2.4.1.228). Catalysed by lactosylceramide 4-alpha-galactosyltransferase: A4GALT.
IV4-alpha-Gal-Gb4Cer <=> NORint. UDP-N-acetyl-D-galactosamine + IV4-alpha-Gal-Gb4Cer <=> UDP + NORint (R11379, EC 2.4.1.79). Catalysed by galactosylgalactosylglucosylceramide beta-D-acetylgalactosaminyltransferase: B3GALNT1.
NORint <=> NOR2 antigen. UDP-D-galactose + NORint <=> UDP + NOR2 antigen (R11377, EC 2.4.1.228). Catalysed by lactosylceramide 4-alpha-galactosyltransferase: A4GALT.
Lactosylceramide <=> iGb3-Cer. UDP-D-galactose + Lactosylceramide <=> UDP + iGb3-Cer (R11320, EC 2.4.1.87). Catalysed by alpha-1,3-galactosyltransferase 2: 109255233, A3GALT2 (109255324).
GM3 <=> GM2. UDP-N-acetyl-D-galactosamine + GM3 <=> UDP + GM2 (R05939, EC 2.4.1.92). Catalysed by (N-Acetylneuraminyl)-galactosylglucosylceramide N-acetylgalactosaminyltransferase: B4GALNT1 (109270387).
GM2 <=> GM1. UDP-D-galactose + GM2 <=> UDP + GM1 (R05941, EC 2.4.1.62). Catalysed by ganglioside galactosyltransferase: B3GALT4 (109271436).
GM1 <=> GD1a. CMP-N-acetylneuraminate + GM1 <=> CMP + GD1a (R05942, EC 2.4.3.2). Catalysed by beta-galactoside alpha-2,3-sialyltransferase (sialyltransferase 4A): ST3GAL1; beta-galactoside alpha-2,3-sialyltransferase (sialyltransferase 4B): ST3GAL2.
GD1a <=> GT1a. CMP-N-acetylneuraminate + GD1a <=> CMP + GT1a (R05943, EC 2.4.3.-). Catalysed by alpha-N-acetyl-neuraminate alpha-2,8-sialyltransferase (sialyltransferase 8E): ST8SIA5.
GM2 <=> GM1. GM1 + H2O <=> GM2 + D-Galactose (R06010, EC 3.2.1.23). Catalysed by beta-galactosidase: GLB1.
GM3 <=> GM2. GM2 + H2O <=> GM3 + N-Acetyl-D-galactosamine (R06004, EC 3.2.1.52). Catalysed by hexosaminidase: HEXA, HEXB.
GD3 <=> GD2. UDP-N-acetyl-D-galactosamine + GD3 <=> UDP + GD2 (R05946, EC 2.4.1.92). Catalysed by (N-Acetylneuraminyl)-galactosylglucosylceramide N-acetylgalactosaminyltransferase: B4GALNT1.
GD2 <=> GD1b. UDP-D-galactose + GD2 <=> UDP + GD1b (R05948, EC 2.4.1.62). Catalysed by ganglioside galactosyltransferase: B3GALT4.
GD1b <=> GT1b. CMP-N-acetylneuraminate + GD1b <=> CMP + GT1b (R05949, EC 2.4.3.2). Catalysed by beta-galactoside alpha-2,3-sialyltransferase (sialyltransferase 4A): ST3GAL1; beta-galactoside alpha-2,3-sialyltransferase (sialyltransferase 4B): ST3GAL2.
GT1b <=> GQ1b. CMP-N-acetylneuraminate + GT1b <=> CMP + GQ1b (R05950, EC 2.4.99.-). Catalysed by alpha-N-acetyl-neuraminate alpha-2,8-sialyltransferase (sialyltransferase 8E): ST8SIA5.
GT3 <=> GT2. UDP-N-acetyl-D-galactosamine + GT3 <=> UDP + GT2 (R05952, EC 2.4.1.92). Catalysed by (N-Acetylneuraminyl)-galactosylglucosylceramide N-acetylgalactosaminyltransferase: B4GALNT1.
GT2 <=> GT1c. UDP-D-galactose + GT2 <=> UDP + GT1c (R05953, EC 2.4.1.62). Catalysed by ganglioside galactosyltransferase: B3GALT4.
Choline phosphate <=> Choline. Choline phosphate + H2O <=> Choline + Orthophosphate (R06871, EC 3.1.3.75). Catalysed by phosphoethanolamine/phosphocholine phosphatase: PHOSPHO1 (109247328).
Phosphatidylethanolamine <=> Phosphatidate. Phosphatidylethanolamine + H2O <=> Ethanolamine + Phosphatidate (R02051, EC 3.1.4.4). Catalysed by phospholipase D1/2: PLD2, PLD1; phospholipase D3/4: PLD3, PLD4.
Phosphatidylethanolamine <=> Phosphatidylserine. Phosphatidylethanolamine + L-Serine <=> Phosphatidylserine + Ethanolamine (R07376, EC 2.7.8.29). Catalysed by phosphatidylserine synthase 2: PTDSS2 (109259777).
CDP-diacylglycerol <=> Phosphatidylglycerophosphate. CDP-diacylglycerol + sn-Glycerol 3-phosphate <=> CMP + Phosphatidylglycerophosphate (R01801, EC 2.7.8.5). Catalysed by CDP-diacylglycerol---glycerol-3-phosphate 3-phosphatidyltransferase: PGS1 (109276848).
CDP-diacylglycerol + Phosphatidylglycerol <=> Cardiolipin. Phosphatidylglycerol + CDP-diacylglycerol <=> Cardiolipin + CMP (R02030, EC 2.7.8.41). Catalysed by cardiolipin synthase (CMP-forming): CRLS1 (109274732).
D-Glucose 6-phosphate <=> D-Glucose. ATP + D-Glucose <=> ADP + D-Glucose 6-phosphate (R00299, EC 2.7.1.1, 2.7.1.2). Catalysed by hexokinase: HK2, HK1, HKDC1, HK3; glucokinase: GCK.
D-Glucose 6-phosphate <=> D-Glucose. D-Glucose 6-phosphate + H2O <=> D-Glucose + Orthophosphate (R00303, EC 3.1.3.9). Catalysed by glucose-6-phosphatase: G6PC3, G6PC1, G6PC2.
D-Glucose 6-phosphate <=> D-Fructose 6-phosphate (R00771, EC 5.3.1.9). Catalysed by glucose-6-phosphate isomerase: GPI.
D-Glucose 6-phosphate <=> 1D-myo-Inositol 3-phosphate (R07324, EC 5.5.1.4). Catalysed by myo-inositol-1-phosphate synthase: ISYNA1 (109247626).
D-Ornithine <=> 5-Amino-2-oxopentanoic acid. D-Ornithine + H2O + Oxygen <=> 5-Amino-2-oxopentanoic acid + Ammonia + Hydrogen peroxide (R02457, EC 1.4.3.3). Catalysed by D-amino-acid oxidase: DAO.
Lactosylceramide <=> Glucosylceramide. Lactosylceramide + H2O <=> Glucosylceramide + D-Galactose (R03355, EC 3.2.1.23). Catalysed by beta-galactosidase: GLB1.
Lactosylceramide <=> GA2. UDP-N-acetyl-D-galactosamine + Lactosylceramide <=> UDP + GA2 (R05938, EC 2.4.1.92). Catalysed by (N-Acetylneuraminyl)-galactosylglucosylceramide N-acetylgalactosaminyltransferase: B4GALNT1.
GA2 <=> Asialo-GM1. UDP-D-galactose + GA2 <=> UDP + Asialo-GM1 (R05956, EC 2.4.1.62). Catalysed by ganglioside galactosyltransferase: B3GALT4.
Asialo-GM1 <=> GM1b. CMP-N-acetylneuraminate + Asialo-GM1 <=> CMP + GM1b (R05957, EC 2.4.3.2). Catalysed by beta-galactoside alpha-2,3-sialyltransferase (sialyltransferase 4A): ST3GAL1; beta-galactoside alpha-2,3-sialyltransferase (sialyltransferase 4B): ST3GAL2.
GM1b <=> GD1c. CMP-N-acetylneuraminate + GM1b <=> CMP + GD1c (R05958). Catalysed by alpha-N-acetyl-neuraminate alpha-2,8-sialyltransferase (sialyltransferase 8E): ST8SIA5.
Lactosylceramide <=> Lactosylceramide sulfate. 3'-Phosphoadenylyl sulfate + Lactosylceramide <=> Adenosine 3',5'-bisphosphate + Lactosylceramide sulfate (R12960, EC 2.8.2.11). Catalysed by galactosylceramide sulfotransferase: GAL3ST1.
Lactosylceramide sulfate <=> Gangliotriaosylceramide-II3 sulfate. UDP-N-acetyl-D-galactosamine + Lactosylceramide sulfate <=> UDP + Gangliotriaosylceramide-II3 sulfate (R12962, EC 2.4.1.92). Catalysed by (N-Acetylneuraminyl)-galactosylglucosylceramide N-acetylgalactosaminyltransferase: B4GALNT1.
Lactosylceramide sulfate <=> Gangliotriaosylceramide-II3 sulfate. Gangliotriaosylceramide-II3 sulfate + H2O <=> Lactosylceramide sulfate + N-Acetyl-D-galactosamine (R12963, EC 3.2.1.52). Catalysed by hexosaminidase: HEXA, HEXB.
Lactosylceramide <=> Lactosylceramide sulfate. Lactosylceramide sulfate + H2O <=> Lactosylceramide + Sulfate (R12961, EC 3.1.6.8). Catalysed by arylsulfatase A: ARSA.
Glutathione <=> Cys-Gly. Glutathione + H2O <=> Cys-Gly + L-Glutamate (R00494, EC 3.4.19.13). Catalysed by gamma-glutamyltranspeptidase / glutathione hydrolase: GGT6 (109246053), GGT7 (109272529); gamma-glutamyltranspeptidase / glutathione hydrolase / leukotriene-C4 hydrolase: GGT5 (109277447), GGT1 (109277448).
Cys-Gly <=> Glycine + L-Cysteine. Cys-Gly + H2O <=> L-Cysteine + Glycine (R00899, EC 3.4.11.1, 3.4.11.2). Catalysed by aminopeptidase N: ANPEP (109273443); cytosol aminopeptidase: LAP3 (109269617).
Glutathione <=> (5-L-Glutamyl)-L-amino acid. Glutathione + L-Amino acid <=> Cys-Gly + (5-L-Glutamyl)-L-amino acid (R01262, EC 2.3.2.2). Catalysed by gamma-glutamyltranspeptidase / glutathione hydrolase: GGT6, GGT7; gamma-glutamyltranspeptidase / glutathione hydrolase / leukotriene-C4 hydrolase: GGT5, GGT1.
(5-L-Glutamyl)-L-amino acid <=> 5-Oxoproline. (5-L-Glutamyl)-L-amino acid <=> 5-Oxoproline + L-Amino acid (R03749, EC 4.3.2.9). Catalysed by gamma-glutamylcyclotransferase: GGCT.
Glutathione <=> R-S-Glutathione. RX + Glutathione <=> Halide + R-S-Glutathione (R03522, EC 2.5.1.18). Catalysed by glutathione S-transferase: MGST2 (109249523), MGST1 (109268670), 109271753, 109271754, 109271755, GSTA4 (109271756), 109271852, 109272003, GSTO2 (109272865), GSTO1 (109272866), MGST3 (109276627), 109277454, 109277455, 109277456, 109277457, 109277789; prostaglandin-H2 D-isomerase / glutathione transferase: HPGDS (109275800); glutathione S-transferase kappa 1: GSTK1 (109269174); glutathione S-transferase P: 109246865, 109246991; glutathione transferase: LANCL1 (109265126).
R-S-Glutathione <=> R-S-Cysteinylglycine. R-S-Glutathione + H2O <=> R-S-Cysteinylglycine + L-Glutamate (R03916, EC 2.3.2.2). Catalysed by gamma-glutamyltranspeptidase / glutathione hydrolase: GGT6, GGT7; gamma-glutamyltranspeptidase / glutathione hydrolase / leukotriene-C4 hydrolase: GGT5, GGT1.
R-S-Cysteinylglycine <=> S-Substituted L-cysteine. R-S-Cysteinylglycine + H2O <=> S-Substituted L-cysteine + Glycine (R04951, EC 3.4.11.1, 3.4.11.2). Catalysed by aminopeptidase N: ANPEP; cytosol aminopeptidase: LAP3.
S-Substituted L-cysteine <=> S-Substituted N-acetyl-L-cysteine. Acetyl-CoA + S-Substituted L-cysteine <=> CoA + S-Substituted N-acetyl-L-cysteine (R04950, EC 2.3.1.80). Catalysed by N-acetyltransferase 8: NAT8 (109262891).
Glutathione disulfide <=> Glutathione. 2 Glutathione + NADP+ <=> Glutathione disulfide + NADPH + H+ (R00115, EC 1.8.1.7). Catalysed by glutathione reductase (NADPH): GSR (109277268).
Glutathione <=> 5-Oxoproline + Cys-Gly. Glutathione <=> Cys-Gly + 5-Oxoproline (R11861, EC 4.3.2.7). Catalysed by glutathione-specific gamma-glutamylcyclotransferase: CHAC2 (109250134), CHAC1 (109263134).
Glutathione disulfide <=> Glutathione. Hydrogen peroxide + 2 Glutathione <=> Glutathione disulfide + 2 H2O (R00274, EC 1.11.1.9). Catalysed by glutathione peroxidase: GPX8 (109246328), GPX6 (109259462), GPX5 (109259464), GPX1 (109261704), GPX7 (109266872), GPX2 (109268321), GPX3 (109275974).
Glutathione disulfide <=> Glutathione. Insulin + 2 Glutathione <=> Reduced insulin + Glutathione disulfide (R02824, EC 1.8.4.2). Catalysed by protein-disulfide reductase (glutathione): TXNDC12 (109266881).
Glutathione disulfide <=> Glutathione. Lipid hydroperoxide + 2 Glutathione <=> Lipid + Glutathione disulfide + 2 H2O (R03167, EC 1.11.1.12). Catalysed by phospholipid-hydroperoxide glutathione peroxidase: GPX4 (109257691).
Glutathione disulfide <=> Glutathione. Protein dithiol + Glutathione disulfide <=> Protein disulfide + 2 Glutathione (R03915, EC 1.8.4.2). Catalysed by protein-disulfide reductase (glutathione): TXNDC12.
Glutathione disulfide <=> Glutathione. 2 Glutathione + ROOH <=> Glutathione disulfide + H2O + ROH (R12578, EC 1.11.1.27). Catalysed by peroxiredoxin 6: PRDX6.
Lc4Cer <=> 3'-isoLM1. CMP-N-acetylneuraminate + Lc4Cer <=> CMP + 3'-isoLM1 (R06153, EC 2.4.3.6). Catalysed by N-acetyllactosaminide alpha-2,3-sialyltransferase (sialyltransferase 6): ST3GAL3 (109254792); beta-galactoside alpha-2,3-sialyltransferase (sialyltransferase 4C): ST3GAL4 (109250353).
Lc4Cer <=> IV2Fuc-Lc4Cer. GDP-L-fucose + Lc4Cer <=> GDP + IV2Fuc-Lc4Cer (R06156, EC 2.4.1.69). Catalysed by galactoside 2-L-fucosyltransferase 1/2: FUT1 (109253109), FUT2 (109253122).
IV2Fuc-Lc4Cer <=> Type IB glycolipid. UDP-D-galactose + IV2Fuc-Lc4Cer <=> UDP + Type IB glycolipid (R06168, EC 2.4.1.37). Catalysed by histo-blood group ABO system transferase: ABO (109258275).
Lc4Cer <=> (Gal)3 (Glc)1 (GlcNAc)1 (Cer)1. UDP-D-galactose + Lc4Cer <=> UDP + G00038 (R06169, EC 2.4.1.87). Catalysed by N-acetyllactosaminide 3-alpha-galactosyltransferase: GGTA1 (109269868).
(Gal)3 (Glc)1 (GlcNAc)1 (Cer)1 <=> Type IB glycolipid. GDP-L-fucose + G00038 <=> GDP + Type IB glycolipid (R06170, EC 2.4.1.69). Catalysed by galactoside 2-L-fucosyltransferase 1/2: FUT1, FUT2.
Paragloboside <=> nLc5Cer. UDP-N-acetyl-D-glucosamine + Paragloboside <=> UDP + nLc5Cer (R05975, EC 2.4.1.149). Catalysed by N-acetyllactosaminide beta-1,3-N-acetylglucosaminyltransferase: B3GNT2 (109256689); beta-1,3-N-acetylglucosaminyltransferase 3: B3GNT3 (109247961); beta-1,3-N-acetylglucosaminyltransferase 4: B3GNT4 (109277706).
nLc5Cer <=> nLc6Cer. UDP-D-galactose + nLc5Cer <=> UDP + nLc6Cer (R06033, EC 2.4.1.-). Catalysed by beta-1,4-galactosyltransferase 1: B4GALT1; beta-1,4-galactosyltransferase 3: B4GALT3; beta-1,4-galactosyltransferase 4: B4GALT4.
nLc6Cer <=> (Gal)3 (Glc)1 (GlcNAc)3 (Cer)1. UDP-N-acetyl-D-glucosamine + nLc6Cer <=> UDP + G00077 (R06189, EC 2.4.1.150). Catalysed by N-acetyllactosaminide beta-1,6-N-acetylglucosaminyltransferase: GCNT2 (109249650).
Paragloboside <=> IV3Gala-nLc4-Cer. UDP-D-galactose + Paragloboside <=> UDP + IV3Gala-nLc4-Cer (R05978, EC 2.4.1.87). Catalysed by N-acetyllactosaminide 3-alpha-galactosyltransferase: GGTA1.
IV3Gala-nLc4-Cer <=> Type II B antigen. GDP-L-fucose + IV3Gala-nLc4-Cer <=> GDP + Type II B antigen (R06027, EC 2.4.1.-). Catalysed by galactoside 2-L-fucosyltransferase 1/2: FUT1, FUT2.
Paragloboside <=> IV2Fuc-nLc4Cer. GDP-L-fucose + Paragloboside <=> GDP + IV2Fuc-nLc4Cer (R06024, EC 2.4.1.69). Catalysed by galactoside 2-L-fucosyltransferase 1/2: FUT1, FUT2.
IV2Fuc-nLc4Cer <=> Type II B antigen. UDP-D-galactose + IV2Fuc-nLc4Cer <=> UDP + Type II B antigen (R06029, EC 2.4.1.37). Catalysed by histo-blood group ABO system transferase: ABO.
IV2Fuc-nLc4Cer <=> III3,IV2Fuc-nLc4Cer. GDP-L-fucose + IV2Fuc-nLc4Cer <=> GDP + III3,IV2Fuc-nLc4Cer (R06095, EC 2.4.1.152, 2.4.1.65, 2.4.1.-). Catalysed by 4-galactosyl-N-acetylglucosaminide 3-alpha-L-fucosyltransferase: FUT9 (109263431); galactoside alpha-1,3-fucosyltransferase 4: FUT4 (109267054); galactoside alpha-1,3-fucosyltransferase 5: FUT6 (109256005).
Paragloboside <=> III3Fuc-nLc4Cer. GDP-L-fucose + Paragloboside <=> GDP + III3Fuc-nLc4Cer (R06025, EC 2.4.1.152, 2.4.1.65, 2.4.1.-). Catalysed by 4-galactosyl-N-acetylglucosaminide 3-alpha-L-fucosyltransferase: FUT9; galactoside alpha-1,3-fucosyltransferase 4: FUT4; galactoside alpha-1,3-fucosyltransferase 5: FUT6.
Paragloboside <=> IV4Gala-nLc4-Cer. UDP-D-galactose + Paragloboside <=> UDP + IV4Gala-nLc4-Cer (R11375, EC 2.4.1.228). Catalysed by lactosylceramide 4-alpha-galactosyltransferase: A4GALT.
Paragloboside <=> PX2. UDP-N-acetyl-D-galactosamine + Paragloboside <=> UDP + PX2 (R11378, EC 2.4.1.79). Catalysed by galactosylgalactosylglucosylceramide beta-D-acetylgalactosaminyltransferase: B3GALNT1.
L-Fucose <=> L-Fucono-1,5-lactone. L-Fucose + NAD+ <=> L-Fucono-1,5-lactone + NADH + H+ (R08926, EC 1.1.1.122). Catalysed by D-threo-aldose 1-dehydrogenase: HSD17B14.
Dolichyl diphosphate <=> Dolichyl phosphate. Dolichyl diphosphate + H2O <=> Dolichyl phosphate + Orthophosphate (R01004, EC 3.6.1.43). Catalysed by dolichyldiphosphatase: DOLPP1 (109250046).
Peptide <=> L-Proline. Peptide + H2O <=> L-Proline + Peptide (R00135, EC 3.4.11.5). Catalysed by cytosol aminopeptidase: LAP3.
